Path2Models BMID000000140987: Nicotinate and nicotinamide metabolism
Organism: Staphylococcus aureus subsp. aureus VC40
10 reactions and 7 genes.
The model assigns no subsystems; reactions are grouped by the KEGG pathway of their KEGG reaction, so a group may be only a fragment of its pathway. Arrows are two-way because the pipeline did not curate directions.

1. Nicotinate D-ribonucleoside:orthophosphate ribosyltransferase (MNXR3856_i), EC 2.4.2.1
   H(+) + nicotinate + alpha-D-ribose 1-phosphate(2-) <-> beta-D-ribosylnicotinate + phosphate  (intracellular)
   Genes: SAVC_00425 or SAVC_09565

2. Nicotinate D-ribonucleotide:diphosphate phosphoribosyltransferase (MNXR55749_i), EC 2.4.2.11
   H(+) + nicotinate + 5-phosphoribosyl diphosphate <-> diphosphate(3-) + nicotinate beta-D-ribonucleotide  (intracellular)
   Genes: SAVC_08830

3. ATP:nicotinamide-nucleotide adenylyltransferase (MNXR3836_i), EC 2.7.7.1, 2.7.7.18
   H(+) + nicotinate beta-D-ribonucleotide + ATP <-> diphosphate(3-) + deamido-NAD(2-)  (intracellular)
   Genes: SAVC_07225

4. deamido-NAD+:ammonia ligase (AMP-forming) (MNXR3769_i), EC 6.3.1.5, 6.3.5.1
   H(+) + diphosphate(3-) + AMP + NAD(+) <-> NH4(+) + ATP + deamido-NAD(2-)  (intracellular)
   Genes: SAVC_08825

5. Deamido-NAD+:L-glutamine amido-ligase (AMP-forming) (MNXR33034_i), EC 6.3.1.5, 6.3.5.1
   H2O + ATP + deamido-NAD(2-) + L-glutamine zwitterion <-> H(+) + diphosphate(3-) + AMP + NAD(+) + L-glutamate  (intracellular)
   Genes: SAVC_08825

6. ATP:nicotinamide-nucleotide adenylyltransferase (MNXR3827_i), EC 2.7.7.1, 2.7.7.18
   H(+) + ATP + beta-nicotinamide D-ribonucleotide <-> diphosphate(3-) + NAD(+)  (intracellular)
   Genes: SAVC_07225

7. ATP:NAD+ 2'-phosphotransferase (MNXR3759_i), EC 2.7.1.23
   H(+) + NADP(+) + ADP <-> ATP + NAD(+)  (intracellular)
   Genes: SAVC_04200

8. NADPH:NAD+ oxidoreductase (MNXR3771_i), EC 1.6.1.1, 1.6.1.2
   NADPH + NAD(+) <-> NADH(2-) + NADP(+)  (intracellular)
   Genes: SAVC_04200

9. N-ribosylnicotinamide ribohydrolase (MNXR56074_i), EC 3.2.2.1, 3.2.2.3
   H(+) + nicotinamide + beta-D-ribose <-> beta-nicotinamide D-riboside + H2O  (intracellular)
   Genes: SAVC_10280

10. N-Ribosylnicotinamide:orthophosphate ribosyltransferase (MNXR4360_i), EC 2.4.2.1
   H(+) + nicotinamide + alpha-D-ribose 1-phosphate(2-) <-> beta-nicotinamide D-riboside + phosphate  (intracellular)
   Genes: SAVC_00425 or SAVC_09565

Genes: SAVC_00425, SAVC_09565, SAVC_07225, SAVC_08825, SAVC_08830, SAVC_10280, SAVC_04200